Pathway: O-Antigen nucleotide sugar biosynthesis - Acinetobacter sp. Z1
KEGG pathway acik00541
Organism: Acinetobacter sp. Z1 (Prokaryotes > Bacteria > other Gammaproteobacteria > Acinetobacter)
The steps and any description are KEGG's general ones. This genome's genes are matched to them by orthology.
Only part of this genome's gene assignments is listed here.
Class: Metabolism > Glycan biosynthesis and metabolism

[CMP-KDO biosynthesis, ribulose-5P => CMP-KDO (module M00063, complete in this genome)]
1) D-Ribulose 5-phosphate <=> D-Arabinose 5-phosphate. Reaction R01530.
2) D-Arabinose 5-phosphate => 3-Deoxy-D-manno-octulosonate 8-phosphate. 3-Deoxy-D-manno-octulosonate 8-phosphate + Orthophosphate <=> Phosphoenolpyruvate + D-Arabinose 5-phosphate + H2O (R03254, EC 2.5.1.55). Catalysed by 2-dehydro-3-deoxyphosphooctonate aldolase (KDO 8-P synthase): kdsA (NGC85_07955).
3) 3-Deoxy-D-manno-octulosonate 8-phosphate => 3-Deoxy-D-manno-octulosonate. Reaction R03350.
4) 3-Deoxy-D-manno-octulosonate => CMP-3-deoxy-D-manno-octulosonate. CTP + 3-Deoxy-D-manno-octulosonate <=> Diphosphate + CMP-3-deoxy-D-manno-octulosonate (R03351, EC 2.7.7.38). Catalysed by 3-deoxy-manno-octulosonate cytidylyltransferase (CMP-KDO synthetase): kdsB (NGC85_08920).

[Further reactions]
- UDP-2,4-diacetamido-2,4,6-trideoxy-beta-L-idose <=> UDP-2,4-diacetamido-2,4,6-trideoxy-beta-L-gulose (R12563, EC 5.1.3.-). Catalysed by UDP-2,4-diacetamido-2,4,6-trideoxy-beta-L-idose 2-epimerase: neuC (NGC85_16490).
- UDP-2,4-diacetamido-2,4,6-trideoxy-beta-L-gulose => 2,4-Diacetamido-2,4,6-trideoxy-beta-L-gulose. UDP-2,4-diacetamido-2,4,6-trideoxy-beta-L-gulose + H2O <=> 2,4-Diacetamido-2,4,6-trideoxy-beta-L-gulose + UDP (R12564, EC 3.6.1.-). Catalysed by UDP-2,4-diacetamido-2,4,6-trideoxy-beta-L-gulopyranose hydrolase / UDP-2-acetamido-4-(D-alanylamino)-2,4,6-trideoxy-alpha-D-mannopyranose hydrolase: NGC85_16475.
- UDP-2-acetamido-4-(D-alanylamino)-2,4,6-trideoxy-alpha-D-mannopyranose => 2-Acetamido-4-(D-alanylamino)-2,4,6-trideoxy-D-mannopyranose. UDP-2-acetamido-4-(D-alanylamino)-2,4,6-trideoxy-alpha-D-mannopyranose + H2O <=> 2-Acetamido-4-(D-alanylamino)-2,4,6-trideoxy-D-mannopyranose + UDP (R12559, EC 3.6.1.-). Catalysed by UDP-2,4-diacetamido-2,4,6-trideoxy-beta-L-gulopyranose hydrolase / UDP-2-acetamido-4-(D-alanylamino)-2,4,6-trideoxy-alpha-D-mannopyranose hydrolase: NGC85_16475.
- dTDP-glucose => dTDP-4-oxo-6-deoxy-D-glucose. dTDP-glucose <=> dTDP-4-oxo-6-deoxy-D-glucose + H2O (R06513, EC 4.2.1.46). Catalysed by dTDP-glucose 4,6-dehydratase: rfbB (NGC85_03040).
- UDP-N-acetyl-alpha-D-glucosamine <=> UDP-N-acetyl-D-mannosamine (R00420, EC 5.1.3.14). Catalysed by UDP-N-acetylglucosamine 2-epimerase (non-hydrolysing): wecB (NGC85_04915).
- D-Glucose 1-phosphate <=> UDP-glucose. UTP + D-Glucose 1-phosphate <=> Diphosphate + UDP-glucose (R00289, EC 2.7.7.9). Catalysed by UTP--glucose-1-phosphate uridylyltransferase: galU (NGC85_16420).
- N-Acetyl-alpha-D-glucosamine 1-phosphate => UDP-N-acetyl-alpha-D-glucosamine. UTP + N-Acetyl-alpha-D-glucosamine 1-phosphate <=> Diphosphate + UDP-N-acetyl-alpha-D-glucosamine (R00416, EC 2.7.7.23). Catalysed by bifunctional UDP-N-acetylglucosamine pyrophosphorylase / glucosamine-1-phosphate N-acetyltransferase: glmU (NGC85_00355).

[Modules complete in this genome]
- CMP-KDO biosynthesis, ribulose-5P => CMP-KDO (M00063)
